One subsystem of Path2Models BMID000000142297, a genome-scale metabolic model of Arthrobacter sp. Rue61a: 18 reactions and 18 genes.
The model assigns no subsystems; reactions are grouped by the KEGG pathway of their KEGG reaction, so a group may be only a fragment of its pathway. Arrows are two-way because the pipeline did not curate directions.

- CoA + acetoacetyl-CoA(4-) <-> 2 acetyl-CoA(4-) in the intracellular. Acetyl-CoA:acetyl-CoA C-acetyltransferase (EC 2.3.1.16, 2.3.1.9), encoded by ARUE_c04390 or ARUE_c12140 or ARUE_c22670 or ARUE_c22960 or ARUE_c31070. KEGG R00238.
- H(+) + pyruvate + D-glyceraldehyde 3-phosphate <-> CO(2) + 1-deoxy-D-xylulose 5-phosphate(2-) in the intracellular. 1-Deoxy-D-xylulose-5-phosphate pyruvate-lyase (carboxylating) (EC 2.2.1.7), encoded by ARUE_c16950. KEGG R05636.
- H(+) + NADPH + 1-deoxy-D-xylulose 5-phosphate(2-) <-> 2-C-methyl-D-erythritol 4-phosphate(2-) + NADP(+) in the intracellular. 1-Deoxy-D-xylulose-5-phosphate isomeroreductase (EC 1.1.1.267), encoded by ARUE_c14560. KEGG R05688.
- H(+) + diphosphate(3-) + 4-CDP-2-C-methyl-D-erythritol(2-) <-> H(+) + 2-C-methyl-D-erythritol 4-phosphate(2-) + CTP(3-) in the intracellular. CTP: 2-C-Methyl-D-erythritol 4-phosphate cytidylyltransferase (EC 2.7.7.60), encoded by ARUE_c08510. KEGG R05633.
- Dimethylallyl diphosphate + H2O + NADP(+) <-> H(+) + NADPH + 1-hydroxy-2-methyl-2-(E)-butenyl 4-diphosphate in the intracellular. dimethyallyl diphosphate:NADP+ oxidoreductase (EC 1.17.1.2), encoded by ARUE_c29620. KEGG R07219.
- H(+) + 2-C-methyl-D-erythritol 2,4-cyclic diphosphate(2-) + 2 reduced ferredoxin <-> 2 oxidized ferredoxin + H2O + 1-hydroxy-2-methyl-2-(E)-butenyl 4-diphosphate in the intracellular. (E)-4-hydroxy-3-methylbut-2-en-1-yl-diphosphate:oxidized ferredoxin oxidoreductase (hydrating) (EC 1.17.7.1), encoded by ARUE_c14590. KEGG R08689.
- Dimethylallyl diphosphate + H2O + NAD(+) <-> H(+) + NADH(2-) + 1-hydroxy-2-methyl-2-(E)-butenyl 4-diphosphate in the intracellular. R08210 (EC 1.17.1.2), encoded by ARUE_c29620. KEGG R08210.
- H2O + NADP(+) + Isopentenyl diphosphate <-> H(+) + NADPH + 1-hydroxy-2-methyl-2-(E)-butenyl 4-diphosphate in the intracellular. isopentenyl-diphosphate:NAD(P)+ oxidoreductase (EC 1.17.1.2), encoded by ARUE_c29620. KEGG R05884.
- H2O + NAD(+) + Isopentenyl diphosphate <-> H(+) + NADH(2-) + 1-hydroxy-2-methyl-2-(E)-butenyl 4-diphosphate in the intracellular. isopentenyl-diphosphate:NAD+ oxidoreductase (EC 1.17.1.2), encoded by ARUE_c29620. KEGG R08209.
- H(+) + 4-CDP-2-C-methyl-D-erythritol 2-phosphate + ADP <-> 4-CDP-2-C-methyl-D-erythritol(2-) + ATP in the intracellular. ATP:4-(Cytidine 5'-diphospho)-2-C-methyl-D-erythritol 2-phosphotransferase (EC 2.7.1.148), encoded by ARUE_c12750. KEGG R05634.
- 4-CDP-2-C-methyl-D-erythritol 2-phosphate <-> 2-C-methyl-D-erythritol 2,4-cyclic diphosphate(2-) + CMP in the intracellular. 2-Phospho-4-(cytidine 5'-diphospho)-2-C-methyl-D-erythritol CMP-lyase (cyclizing) (EC 4.6.1.12), encoded by ARUE_c08520. KEGG R05637.
- Dimethylallyl diphosphate <-> Isopentenyl diphosphate in the intracellular. Isopentenyl-diphosphate delta3-delta2-isomerase (EC 5.3.3.2), encoded by ARUE_c03190. KEGG R01123.
- Dimethylallyl diphosphate + Isopentenyl diphosphate <-> Geranyl diphosphate + diphosphate(3-) in the intracellular. GPPSYN-RXN (EC 2.5.1.1, 2.5.1.10, 2.5.1.29), encoded by ARUE_c03180 or ARUE_c16080. KEGG R01658.
- 3 H(+) + Geranyl diphosphate + Isopentenyl diphosphate <-> diphosphate(3-) + (2Z,6E)-Farnesyl diphosphate in the intracellular. Z-farnesyl diphosphate synthase (EC 2.5.1.68), encoded by ARUE_c12270. KEGG R08528.
- Geranyl diphosphate + Isopentenyl diphosphate <-> diphosphate(3-) + Farnesyl diphosphate in the intracellular. Geranyl-diphosphate:isopentenyl-diphosphate geranyltrans-transferase (EC 2.5.1.1, 2.5.1.10, 2.5.1.29), encoded by ARUE_c03180 or ARUE_c16080. KEGG R02003.
- Farnesyl diphosphate + 8 Isopentenyl diphosphate <-> 8 diphosphate(3-) + Undecaprenyl diphosphate in the intracellular. (2E,6E)-farnesyl-diphosphate:isopentenyl-diphosphate cistransferase (adding 8 isopentenyl units) (EC 2.5.1.31), encoded by ARUE_c23780. KEGG R06447.
- Farnesyl diphosphate + Isopentenyl diphosphate <-> diphosphate(3-) + Geranylgeranyl diphosphate in the intracellular. trans,trans-Farnesyl-diphosphate:isopentenyl-diphosphate farnesyltranstransferase (EC 2.5.1.29), encoded by ARUE_c03180 or ARUE_c16080. KEGG R02061.
- Farnesyl diphosphate + 4 Isopentenyl diphosphate <-> 4 diphosphate(3-) + all-trans-Heptaprenyl diphosphate in the intracellular. (2E,6E)-farnesyl-diphosphate:isopentenyl-diphosphate farnesyltranstransferase (adding 4 isopentenyl units) (EC 2.5.1.30), encoded by ARUE_c32530. KEGG R09247.

Subsystem: Terpenoid backbone biosynthesis